D-Glutamine and D-glutamate metabolism in Limosilactobacillus mucosae
Subsystem of Lactobacillus mucosae strain WCC8 (Tjmoutinho/Lactobacillus), a genome-scale metabolic model of Limosilactobacillus mucosae. It holds 4 reactions and 4 genes.
The model file names no subsystems; reactions are grouped by the subsystem or pathway that their identifiers have in BiGG, VMH, KEGG or MetaCyc, so a group may be only a fragment of its pathway.

1. glutamate racemase, EC 5.1.1.3
   L-Glutamate ⇌ D-Glutamate  (cytosol)
   Genes: 97478_._20_._peg_._226 or 97478_._20_._peg_._800

2. D-glutamate hydro-lyase (cyclizing; 5-oxo-D-proline-forming), EC 4.2.1.48
   D-Glutamate ⇌ H2O + 5-Oxo-D-proline  (cytosol)
   Genes: 97478_._20_._peg_._1497

3. UDP-N-acetylmuramoyl-L-alanine:D-glutamate ligase(ADP-forming), EC 6.3.2.9
   ATP + D-Glutamate + UDP-N-acetylmuramoyl-L-alanine → ADP + Phosphate + H+ + UDP-N-acetylmuramoyl-L-alanyl-D-glutamate  (cytosol)
   Genes: 97478_._20_._peg_._272

4. UDP-N-acetylmuramate:L-alanine ligase (ADP-forming), EC 6.3.2.8
   ATP + L-Alanine + UDP-MurNAc → ADP + Phosphate + H+ + UDP-N-acetylmuramoyl-L-alanine  (cytosol)